Cardiolipin Biosynthesis CL(18:1(11Z)/18:2(9Z,12Z)/18:2(9Z,12Z)/18:1(9Z)) (SMP0028691, PW029568)

Organism: Homo sapiens
Category: Metabolite Pathway / Metabolic

Description:
Cardiolipin (CL) is an important component of the inner mitochondrial membrane where it constitutes about 20% of the total lipid composition. It is essential for the optimal function of numerous enzymes that are involved in mitochondrial energy metabolism. (Wikipedia) Cardiolipin biosynthesis occurs mainly in the mitochondria, but there also exists an alternative synthesis route for CDP-diacylglycerol that takes place in the endoplasmic reticulum. This second route may supplement this pathway. All membrane-localized enzymes are coloured dark green in the image. First, dihydroxyacetone phosphate (or glycerone phosphate) from glycolysis is used by the cytosolic enzyme glycerol-3-phosphate dehydrogenase [NAD(+)] to synthesize sn-glycerol 3-phosphate. Second, the mitochondrial outer membrane enzyme glycerol-3-phosphate acyltransferase esterifies an acyl-group to the sn-1 position of sn-glycerol 3-phosphate to form 1-acyl-sn-glycerol 3-phosphate (lysophosphatidic acid or LPA). Third, the enzyme 1-acyl-sn-glycerol-3-phosphate acyltransferase converts LPA into phosphatidic acid (PA or 1,2-diacyl-sn-glycerol 3-phosphate) by esterifying an acyl-group to the sn-2 position of the glycerol backbone. PA is then transferred to the inner mitochondrial membrane to continue cardiolipin synthesis. Fourth, magnesium-dependent phosphatidate cytidylyltransferase catalyzes the conversion of PA into CDP-diacylglycerol. Fifth, CDP-diacylglycerol--glycerol-3-phosphate 3-phosphatidyltransferase synthesizes phosphatidylglycerophosphate (PGP). Sixth, phosphatidylglycerophosphatase and protein-tyrosine phosphatase dephosphorylates PGP to form phosphatidylglycerol (PG). Last, cardiolipin synthase catalyzes the synthesis of cardiolipin by transferring a phosphatidyl group from a second CDP-diacylglycerol to PG. It requires a divalent metal cation cofactor.

Steps:
1. NADH + Dihydroxyacetone phosphate + Hydrogen Ion => NAD + Glycerol 3-phosphate; catalyst: Glycerol-3-phosphate dehydrogenase [NAD(+)], cytoplasmic (GPD1)
2. Glycerol 3-phosphate + cis-Vaccenoyl-CoA => Coenzyme A + LPA(18:1(11Z)/0:0); catalyst: Glycerol-3-phosphate acyltransferase 1, mitochondrial (GPAM)
3. Linoleoyl-CoA + LPA(18:1(11Z)/0:0) => Coenzyme A + PA(18:1(11Z)/18:2(9Z,12Z)); catalyst: 1-acyl-sn-glycerol-3-phosphate acyltransferase epsilon (AGPAT5)
4. PA(18:1(11Z)/18:2(9Z,12Z)) + Cytidine triphosphate => CDP-DG(18:1(11Z)/18:2(9Z,12Z)) + Pyrophosphate; catalyst: Phosphatidate cytidylyltransferase 2 (CDS2); EC 2.7.7.41
5. CDP-DG(18:1(11Z)/18:2(9Z,12Z)) + Glycerol 3-phosphate => Cytidine monophosphate + PGP(18:1(11Z)/18:2(9Z,12Z)); catalyst: CDP-diacylglycerol--glycerol-3-phosphate 3-phosphatidyltransferase, mitochondrial (PGS1); EC 2.7.8.5
6. PGP(18:1(11Z)/18:2(9Z,12Z)) + Water => PG(18:1(11Z)/18:2(9Z,12Z)) + Phosphate; catalyst: Phosphatidylglycerophosphatase and protein-tyrosine phosphatase 1 (PTPMT1)
7. CDP-DG(18:2(9Z,12Z)/18:1(9Z)) + PG(18:1(11Z)/18:2(9Z,12Z)) => Cytidine monophosphate + CL(18:1(11Z)/18:2(9Z,12Z)/18:2(9Z,12Z)/18:1(9Z)); catalyst: Cardiolipin synthase (CRLS1)

Linked pathways:
Glycolysis via Dihydroxyacetone phosphate

Proteins:
Phosphatidate cytidylyltransferase 2 (CDS2, O95674); Cardiolipin synthase (CRLS1, Q9UJA2); CDP-diacylglycerol--glycerol-3-phosphate 3-phosphatidyltransferase, mitochondrial (PGS1, Q32NB8); Glycerol-3-phosphate acyltransferase 1, mitochondrial (GPAM, Q9HCL2); Glycerol-3-phosphate dehydrogenase [NAD(+)], cytoplasmic (GPD1, P21695); Phosphatidylglycerophosphatase and protein-tyrosine phosphatase 1 (PTPMT1, Q8WUK0); 1-acyl-sn-glycerol-3-phosphate acyltransferase epsilon (AGPAT5, Q9NUQ2)

Metabolites:
CDP-DG(18:1(11Z)/18:2(9Z,12Z)); CDP-DG(18:2(9Z,12Z)/18:1(9Z)); CL(18:1(11Z)/18:2(9Z,12Z)/18:2(9Z,12Z)/18:1(9Z)); Coenzyme A; Cytidine monophosphate; Cytidine triphosphate; Dihydroxyacetone phosphate; Glycerol 3-phosphate; Hydrogen Ion; LPA(18:1(11Z)/0:0); Linoleoyl-CoA; NAD; NADH; PA(18:1(11Z)/18:2(9Z,12Z)); PG(18:1(11Z)/18:2(9Z,12Z)); PGP(18:1(11Z)/18:2(9Z,12Z)); Phosphate; Pyrophosphate; Water; cis-Vaccenoyl-CoA

References:
PMID 16678169, PMID 21173190, PMID 22409430, PMID 18238778, PMID 16460752, PMID 24549054, PMID 7772607, PMID 14702039, PMID 17974005